Glycerolipid metabolism in Lentilactobacillus parabuchneri
Subsystem of Lactobacillus parabuchneri strain FAM23168 (Tjmoutinho/Lactobacillus), a genome-scale metabolic model of Lentilactobacillus parabuchneri. It holds 4 reactions and 9 genes.
The model file names no subsystems; reactions are grouped by the subsystem or pathway that their identifiers have in BiGG, VMH, KEGG or MetaCyc, so a group may be only a fragment of its pathway.

reaction | equation | compartment | EC | gene rule | PMID
rxn00762_c: glycerol:NAD+ 2-oxidoreductase | NAD + Glycerol <-> NADH + H+ + Glycerone | cytosol | 1.1.1.6 | 152331_._22_._peg_._1431 or 152331_._22_._peg_._1431 | -
rxn00615_c: ATP:glycerol 3-phosphotransferase | ATP + Glycerol <-> ADP + H+ + Glycerol-3-phosphate | cytosol | 2.7.1.30 | 152331_._22_._peg_._2096 or 152331_._22_._peg_._342 | -
rxn00763_c: Glycerol:NAD+ oxidoreductase | NAD + Glycerol <-> NADH + H+ + D-Glyceraldehyde | cytosol | 1.1.1.-, 1.1.1.1, 1.1.1.21 | 152331_._22_._peg_._1447 or 152331_._22_._peg_._1843 or 152331_._22_._peg_._19 or 152331_._22_._peg_._1972 or 152331_._22_._peg_._2347 | -
rxn02235_c: propane-1,3-diol:NAD+ 1-oxidoreductase | NAD + 1,3-Propanediol <-> NADH + H+ + 3-Hydroxypropanal | cytosol | 1.1.1.202 | 152331_._22_._peg_._176 or 152331_._22_._peg_._176 | -

Genes: 152331_._22_._peg_._1431, 152331_._22_._peg_._2096, 152331_._22_._peg_._342, 152331_._22_._peg_._1447, 152331_._22_._peg_._1843, 152331_._22_._peg_._19, 152331_._22_._peg_._1972, 152331_._22_._peg_._2347, 152331_._22_._peg_._176